One subsystem of SRR9222308.asm1 (Gibbons-Lab/2021_microbiome_course_data), a genome-scale metabolic model of an organism or community that the file does not name: 13 reactions and 8 genes.
The model file names no subsystems; reactions are grouped by the subsystem or pathway that their identifiers have in BiGG, VMH, KEGG or MetaCyc, so a group may be only a fragment of its pathway.

- 3 UMP + H2O <-> Phosphate + Uridine in the cytosol. 3  nucleotidase  3  UMP (EC 3.1.3.6), encoded by k79_19_92.
- 3 CMP + H2O <-> Cytidine + Phosphate in the cytosol. 3  nucleotidase  3  cMP (EC 3.1.3.6), encoded by k79_19_92.
- Guanosine 3 phosphate + H2O <-> Guanosine + Phosphate in the cytosol. 3  nucleotidase  guanosine 3  phosphate (EC 3.1.3.6), encoded by k79_19_92.
- ATP + Deoxycytidine -> ADP + DCMP + H+ in the cytosol. Deoxycytidine kinase (EC 2.7.1.145, 2.7.1.213, 2.7.1.74), encoded by k79_27_5 or k79_35_55.
- ATP + Deoxyinosine -> ADP + DIMP C10H12N4O7P + H+ in the cytosol. Deoxyinosine kinase, encoded by k79_101_161 or k79_27_6.
- GTP + NAD+ -> GDP + H+ + NADP+ in the cytosol. NAD kinase  GTP (EC 2.7.1.23), encoded by k79_109_69.
- DATP + NAD+ -> DADP + H+ + NADP+ in the cytosol. NAD kinase  dATP (EC 2.7.1.23), encoded by k79_109_69.
- DGTP + NAD+ -> DGDP + H+ + NADP+ in the cytosol. NAD kinase  dGTP (EC 2.7.1.23), encoded by k79_109_69.
- DCTP + NAD+ -> DCDP + H+ + NADP+ in the cytosol. NAD kinase  dCTP (EC 2.7.1.23), encoded by k79_109_69.
- DTTP + NAD+ -> DTDP + H+ + NADP+ in the cytosol. NAD kinase  dTTP (EC 2.7.1.23), encoded by k79_109_69.
- ATP + N2-Formyl-N1-(5-phospho-D-ribosyl)glycinamide + L-Glutamine + H2O -> ADP + 2-(Formamido)-N1-(5-phospho-D-ribosyl)acetamidine + L-Glutamate + 2 H+ + Phosphate in the cytosol. Phosphoribosylformylglycinamidine synthase (EC 6.3.5.3), encoded by k79_104_9.
- ATP + 2-(Formamido)-N1-(5-phospho-D-ribosyl)acetamidine -> ADP + 5-amino-1-(5-phospho-D-ribosyl)imidazole + H+ + Phosphate in the cytosol. Phosphoribosylaminoimidazole synthetase (EC 6.3.3.1), encoded by k79_104_6.
- 2 H2O + O2 + Urate -> Allantoin + CO2 + Hydrogen peroxide in the cytosol. Uricase (EC 1.7.3.3), no gene assigned.

Subsystem: Nucleotides and nucleic acids